beta-Alanine metabolism in Coxiella burnetii (strain RSA 493 / Nine Mile phase I)
Subsystem of Path2Models BMID000000140303, a genome-scale metabolic model of Coxiella burnetii (strain RSA 493 / Nine Mile phase I). It holds 8 reactions and 9 genes.
The model assigns no subsystems; reactions are grouped by the KEGG pathway of their KEGG reaction, so a group may be only a fragment of its pathway. Arrows are two-way because the pipeline did not curate directions.

reaction | equation | compartment | EC | gene rule | PMID
3-Hydroxypropionyl-CoA hydro-lyase | H2O + acryloyl-CoA(4-) ⇌ 3-hydroxypropanoyl-CoA(4-) | intracellular | 4.2.1.116, 4.2.1.17 | yfcX | -
R03158 | H(+) + CoA + 3-hydroxypropanoate ⇌ 3-hydroxypropanoyl-CoA(4-) + H2O | intracellular | 3.1.2.4 | MetaCyc_GJ7S_1833_MONOMER | -
(R)-Pantoate:beta-alanine ligase (AMP-forming) | H(+) + diphosphate(3-) + AMP + (R)-pantothenate ⇌ beta-alanine zwitterion + ATP + (R)-pantoate | intracellular | 6.3.2.1 | panC or MetaCyc_GJ7S_421_MONOMER | -
L-aspartate 1-carboxy-lyase (beta-alanine-forming) | H(+) + L-aspartate(1-) ⇌ CO(2) + beta-alanine zwitterion | intracellular | 4.1.1.11, 4.1.1.15 | panD or MetaCyc_GJ7S_420_MONOMER | -
3-Oxopropanoate:NAD+ oxidoreductase (decarboxylating, CoA-acetylating) | CoA + 3-oxopropanoate + NAD(+) ⇌ NADH(2-) + CO(2) + acetyl-CoA(4-) | intracellular | 1.2.1.-, 1.2.1.18, 1.2.1.27 | mmsA | -
3-Oxopropanoate:NADP+ oxidoreductase (decarboxylating, CoA-acetylating) | CO(2) + acetyl-CoA(4-) + NADPH ⇌ CoA + 3-oxopropanoate + NADP(+) | intracellular | 1.2.1.-, 1.2.1.18 | mmsA or MetaCyc_GJ7S_918_MONOMER | -
3-hydroxypropanoate:NAD+ oxidoreductase | H(+) + NADH(2-) + 3-oxopropanoate ⇌ NAD(+) + 3-hydroxypropanoate | intracellular | 1.1.1.59 | - | -
4-aminobutanal:NAD+ 1-oxidoreductase | H2O + 4-ammoniobutanal + NAD(+) ⇌ 2 H(+) + NADH(2-) + 4-aminobutanoate | intracellular | 1.2.1.-, 1.2.1.19, 1.2.1.3 | MetaCyc_GJ7S_1813_MONOMER | -

Genes: yfcX, mmsA, MetaCyc_GJ7S_918_MONOMER, panC, MetaCyc_GJ7S_421_MONOMER, panD, MetaCyc_GJ7S_420_MONOMER, MetaCyc_GJ7S_1833_MONOMER, MetaCyc_GJ7S_1813_MONOMER